AGORA2 Lachnoclostridium sp YL32: Folate metabolism
Organism: Lachnoclostridium sp YL32
12 reactions and 11 genes.
Reactions are grouped by the subsystem they have in other AGORA2 strains.

- chorismate + L-glutamine -> 4-amino-4-deoxychorismate + L-glutamate in the cytoplasm. 4-amino-4-deoxychorismate synthase (EC 2.6.1.85), encoded by A4V08_RS15735. MetaNetX MNXR30623.
- ATP + Dihydropteroate + L-glutamate -> ADP + 7,8-Dihydrofolate + H+ + phosphate in the cytoplasm. dihydrofolate synthase (EC 6.3.2.12), encoded by A4V08_RS35640 and A4V08_RS35640. MetaNetX MNXR32670.
- 7,8-Dihydrofolate + NADP+ <-> Folate + NADPH in the cytoplasm. dihydrofolate reductase (EC 1.5.1.3), encoded by A4V08_RS28425 or A4V08_RS28430. MetaNetX MNXR2269.
- 7,8-Dihydrofolate + H+ + NADPH <-> NADP+ + 5,6,7,8-Tetrahydrofolate in the cytoplasm. Dihydrofolate Reductase (EC 1.5.1.3), encoded by A4V08_RS28425 or A4V08_RS28430. Rhea 15012; KEGG R00939; MetaNetX MNXR97401.
- ATP + L-glutamate + 5,6,7,8-Tetrahydrofolate -> ADP + H+ + phosphate + Tetrahydrofolyl-[Glu](2) in the cytoplasm. TetrahydrofolateL-glutamate gamma-ligase (ADP-forming) (EC 6.3.2.17), encoded by A4V08_RS35640 and A4V08_RS35640. MetaNetX MNXR82872.
- ATP + Formate + 5,6,7,8-Tetrahydrofolate -> 10-Formyltetrahydrofolate + ADP + phosphate in the cytoplasm. Formate-Tetrahydrofolate Ligase (EC 6.3.2.17), encoded by A4V08_RS03490. MetaNetX MNXR2319.
- 10-Formyltetrahydrofolate + ATP + 4 L-glutamate -> 10-formyltetrahydrofolate-[Glu](5) + ADP + 3 H2O + H+ + phosphate in the cytoplasm. Folylpolyglutamate Synthetase (10Fthf) (EC 6.3.2.17), encoded by A4V08_RS35640 and A4V08_RS35640. MetaNetX MNXR81305.
- H2O + 5,10-Methenyltetrahydrofolate <-> 10-Formyltetrahydrofolate + H+ in the cytoplasm. Methenyltetrahydrofolate Cyclohydrolase (EC 3.5.4.9), encoded by A4V08_RS03490 or (A4V08_RS10965 and A4V08_RS10965). Rhea 23703; KEGG R01655; MetaNetX MNXR101748.
- 5-Formiminotetrahydrofolate + 2 H+ <-> 5,10-Methenyltetrahydrofolate + Ammonium in the cytoplasm. Formiminotetrahydrofolate Cyclodeaminase (Ec 4.3.1.4) (EC 3.2.1.18), encoded by A4V08_RS11010. MetaNetX MNXR82885.
- 5,10-Methylenetetrahydrofolate + NADP+ <-> 5,10-Methenyltetrahydrofolate + NADPH in the cytoplasm. Methylenetetrahydrofolate Dehydrogenase (NADP) (EC 1.5.1.5), encoded by A4V08_RS10965 and A4V08_RS10965. Rhea 22815; KEGG R01220; MetaNetX MNXR101749.
- 5-formyltetrahydrofolate(2-) + ATP -> ADP + 5,10-Methenyltetrahydrofolate + phosphate in the cytoplasm. 5-Formethyltetrahydrofolate Cyclo-Ligase (EC 6.3.3.2), encoded by A4V08_RS22020 or A4V08_RS21745. Rhea 10491; KEGG R02301; MetaNetX MNXR99668.
- 5-Methyltetrahydrofolate + NADP+ <-> 2 H+ + 5,10-Methylenetetrahydrofolate + NADPH in the cytoplasm. methylenetetrahydrofolate reductase NADPH2 (EC 1.5.1.20), encoded by A4V08_RS06110 or A4V08_RS30190. MetaNetX MNXR3645.

Genes: A4V08_RS15735, A4V08_RS28425, A4V08_RS28430, A4V08_RS35640, A4V08_RS11010, A4V08_RS22020, A4V08_RS21745, A4V08_RS03490, A4V08_RS06110, A4V08_RS30190, A4V08_RS10965